L-isoleucine biosynthesis I (from threonine) in an organism or community that the file does not name
Subsystem of filtered-Reactions.tbl (DriesClose/Validation-PaRMMoSaHN), a genome-scale metabolic model of an organism or community that the file does not name. It holds 23 reactions and 13 genes.

reaction | equation | compartment | EC | gene rule | PMID
L-serine ammonia-lyase | L-Serine => Pyruvate + NH3 | cytosol | 4.3.1.19, 4.2.1.16 | MAHDIM_04865 and MAHDIM_04870 | -
pyruvate:pyruvate acetaldehydetransferase (decarboxylating) | H+ + 2 Pyruvate => CO2 + ALCTT | cytosol | 2.2.1.6, 4.1.3.18 | (MAHDIM_06735 or MAHDIM_06895 or MAHDIM_11745) and MAHDIM_06900 | -
2-Acetolactate pyruvate-lyase (carboxylating) | ALCTT + TPP <=> Pyruvate + 2-Hydroxyethyl-ThPP | cytosol | 2.2.1.6, 4.1.3.18 | (MAHDIM_06735 or MAHDIM_06895 or MAHDIM_11745) and MAHDIM_06900 | -
pyruvate:thiamin diphosphate acetaldehydetransferase (decarboxylating) | H+ + Pyruvate + TPP => CO2 + 2-Hydroxyethyl-ThPP | cytosol | 2.2.1.6, 4.1.3.18 | MAHDIM_00660 and (MAHDIM_00665 or MAHDIM_06900) and (MAHDIM_06735 or MAHDIM_06895 or MAHDIM_11745) | -
(S)-2-Aceto-2-hydroxybutanoate pyruvate-lyase (carboxylating) | 2-Hydroxyethyl-ThPP + 2-Oxobutyrate <=> TPP + 2-Aceto-2-hydroxybutanoate | cytosol | 2.2.1.6, 4.1.3.18 | (MAHDIM_06735 or MAHDIM_06895 or MAHDIM_11745) and MAHDIM_06900 | -
(S)-2-Acetolactate pyruvate-lyase (carboxylating) | TPP + (2S)-2-hydroxy-2-methyl-3-oxobutanoate <=> Pyruvate + 2-Hydroxyethyl-ThPP | cytosol | 2.2.1.6, 4.1.3.18 | (MAHDIM_06735 or MAHDIM_06895 or MAHDIM_11745) and MAHDIM_06900 | -
pyruvate:2-oxobutanoate acetaldehydetransferase (decarboxylating) | H+ + Pyruvate + 2-Oxobutyrate => CO2 + 2-Aceto-2-hydroxybutanoate | cytosol | 2.2.1.6, 4.1.3.18 | (MAHDIM_06735 or MAHDIM_06895 or MAHDIM_11745) and MAHDIM_06900 | -
(S)-2-Aceto-2-hydroxybutanoate:NADP+ oxidoreductase (isomerizing) | 2-Aceto-2-hydroxybutanoate <=> (R)-3-Hydroxy-3-methyl-2-oxopentanoate | cytosol | 1.1.1.86, 1.1.1.89 | MAHDIM_06865 or MAHDIM_06905 | -
(R)-2,3-Dihydroxy-3-methylpentanoate:NADP+ oxidoreductase (isomerizing) | NADP + 2,3-Dihydroxy-3-methylvalerate <=> H+ + NADPH + (R)-3-Hydroxy-3-methyl-2-oxopentanoate | cytosol | 1.1.1.86, 1.1.1.89 | MAHDIM_06865 or MAHDIM_06905 | -
ketol-acid reductoisomerase (2-Acetolactate) | H+ + NADPH + 2-Aceto-2-hydroxybutanoate <=> NADP + 2,3-Dihydroxy-3-methylvalerate | cytosol | 1.1.1.86, 1.1.1.89 | MAHDIM_06865 or MAHDIM_06905 | -
(R)-2,3-Dihydroxy-3-methylpentanoate hydro-lyase | 2,3-Dihydroxy-3-methylvalerate => H2O + 3MOP | cytosol | 4.2.1.9 | MAHDIM_06890 | -
L-Isoleucine:2-oxoglutarate aminotransferase | 2-Oxoglutarate + L-Isoleucine <=> L-Glutamate + 3MOP | cytosol | 2.6.1.42 | MAHDIM_07335 | -
L-Leucine:2-oxoglutarate aminotransferase | 2-Oxoglutarate + L-Leucine <=> L-Glutamate + 4MOP | cytosol | 2.6.1.42 | MAHDIM_07335 | -
L-Valine:2-oxoglutarate aminotransferase | 2-Oxoglutarate + L-Valine <=> L-Glutamate + 3-Methyl-2-oxobutanoate | cytosol | 2.6.1.42 | MAHDIM_07335 | -
dihydroxy-acid dehydratase (2,3-dihydroxy-3-methylpentanoate) | 2,3-Dihydroxy-3-methylvalerate => H2O + (R)-2-Oxo-3-methylpentanoate | cytosol | 4.2.1.9 | MAHDIM_06890 | -
pyruvate:pyruvate acetaldehydetransferase (decarboxylating) | H+ + 2 Pyruvate => CO2 + (2S)-2-hydroxy-2-methyl-3-oxobutanoate | cytosol | 2.2.1.6, 4.1.3.18 | (MAHDIM_06735 or MAHDIM_06895 or MAHDIM_11745) and MAHDIM_06900 | -
(R)-2,3-Dihydroxy-3-methylbutanoate:NADP+ oxidoreductase (isomerizing) | NADP + (2R)-2,3-dihydroxy-3-methylbutanoate <=> H+ + NADPH + (2S)-2-hydroxy-2-methyl-3-oxobutanoate | cytosol | 1.1.1.86, 1.1.1.89 | MAHDIM_06865 or MAHDIM_06905 | -
(S)-2-Acetolactate methylmutase | (2S)-2-hydroxy-2-methyl-3-oxobutanoate <=> 2-Oxo-3-hydroxyisovalerate | cytosol | 1.1.1.86, 1.1.1.89 | MAHDIM_06865 or MAHDIM_06905 | -
(R)-2,3-Dihydroxy-3-methylbutanoate:NADP+ oxidoreductase (isomerizing) | NADP + 2,3-Dihydroxy-isovalerate <=> H+ + NADPH + 2-Oxo-3-hydroxyisovalerate | cytosol | 1.1.1.86, 1.1.1.89 | MAHDIM_06865 or MAHDIM_06905 | -
2,3-Dihydroxy-3-methylbutanoate:NADP+ oxidoreductase (isomerizing) | H+ + ALCTT + NADPH => NADP + 2,3-Dihydroxy-isovalerate | cytosol | 1.1.1.86, 1.1.1.89 | MAHDIM_06865 or MAHDIM_06905 | -
2,3-Dihydroxy-3-methylbutanoate hydro-lyase | 2,3-Dihydroxy-isovalerate => H2O + 3-Methyl-2-oxobutanoate | cytosol | 4.2.1.9 | MAHDIM_06890 | -
L-threonine ammonia-lyase (2-oxobutanoate-forming) | L-Threonine => NH3 + 2-Oxobutyrate | cytosol | 4.3.1.19, 4.2.1.16 | MAHDIM_06910 | -
(R)-2,3-Dihydroxy-3-methylbutanoate hydro-lyase | (2R)-2,3-dihydroxy-3-methylbutanoate => H2O + 3-Methyl-2-oxobutanoate | cytosol | 4.2.1.9 | MAHDIM_06890 | -

Genes: MAHDIM_06735, MAHDIM_06895, MAHDIM_11745, MAHDIM_06900, MAHDIM_00660, MAHDIM_00665, MAHDIM_04865, MAHDIM_04870, MAHDIM_06910, MAHDIM_07335, MAHDIM_06890, MAHDIM_06865, MAHDIM_06905